One subsystem of GCA_040096145.1 (dienerlab/2026_strain_course), a genome-scale metabolic model of an organism or community that the file does not name: 13 reactions and 11 genes.

1. 4-Carboxymethylenebut-2-en-4-olide lactonohydrolase, EC 3.1.1.45
   H2O + 4-Carboxymethylenebut-2-en-4-olide → H+ + Maleylacetate  (cytosol)
   Genes: JBBMFH010000018_1_36

2. 3-oxoadipate:NAD+ oxidoreductase, EC 1.3.1.32
   H+ + NADH + Maleylacetate → NAD + 3-Oxoadipate  (cytosol)
   Genes: JBBMFH010000007_1_132 or JBBMFH010000012_1_32 or JBBMFH010000012_1_91 or JBBMFH010000016_1_84 or JBBMFH010000017_1_39 or JBBMFH010000024_1_24 or JBBMFH010000029_1_24 or JBBMFH010000029_1_8 or JBBMFH010000035_1_39 or JBBMFH010000042_1_10

3. 3-oxoadipate:NADP+ oxidoreductase, EC 1.3.1.32
   H+ + NADPH + Maleylacetate → NADP + 3-Oxoadipate  (cytosol)
   Genes: JBBMFH010000007_1_132 or JBBMFH010000012_1_32 or JBBMFH010000012_1_91 or JBBMFH010000016_1_84 or JBBMFH010000017_1_39 or JBBMFH010000024_1_24 or JBBMFH010000029_1_24 or JBBMFH010000029_1_8 or JBBMFH010000035_1_39 or JBBMFH010000042_1_10

4. 5-fluoromuconolactone lactonohydrolase, EC 3.1.1.45
   H2O + 5-Fluoromuconolactone ⇌ 2 H+ + Maleylacetate + F-  (cytosol)
   Genes: JBBMFH010000018_1_36

5. 4-fluoromuconolactone lactonohydrolase, EC 3.1.1.45
   H2O + 4-Fluoromuconolactone ⇌ 2 H+ + Maleylacetate + F-  (cytosol)
   Genes: JBBMFH010000018_1_36

6. Protoanemonin lactonohydrolase, EC 3.1.1.45
   H2O + Protoanemonin → H+ + cis-Acetylacrylate  (cytosol)
   Genes: JBBMFH010000018_1_36

7. rxn03801, EC 3.1.1.45
   H2O + cis-2-Chlorodienelactone → H+ + 2-Chloromaleylacetate  (cytosol)
   Genes: JBBMFH010000018_1_36

8. 4-carboxymethylenebut-2-en-4-olide lactonohydrolase, EC 3.1.1.45
   H2O + 2,5-Dichloro-carboxymethylenebut-2-en-4-olide → H+ + 2,5-Dichloro-4-oxohex-2-enedioate  (cytosol)
   Genes: JBBMFH010000018_1_36

9. 4-carboxymethylenebut-2-en-4-olide lactonohydrolase, EC 3.1.1.45
   H2O + trans-4-Carboxymethylenebut-2-en-4-olide → H+ + Maleylacetate  (cytosol)
   Genes: JBBMFH010000018_1_36

10. 2,3,5-trichlorodienelactone lactonohydrolase, EC 3.1.1.45
   H2O + 2,3,5-Trichlorodienelactone → H+ + 2,3,5-Trichloromaleylacetate  (cytosol)
   Genes: JBBMFH010000018_1_36

11. dienelactone hydrolase, EC 3.1.1.45
   H2O + 3-Chloro-2-methyldienelactone → H+ + 3-Chloro-2-methylmaleylacetate  (cytosol)
   Genes: JBBMFH010000018_1_36

12. dienelactone hydrolase, EC 3.1.1.45
   H2O + 2-Chloro-5-methyl-cis-dienelactone → H+ + 2-Chloro-5-methylmaleylacetate  (cytosol)
   Genes: JBBMFH010000018_1_36

13. maleylacetate reductase, EC 1.3.1.32
   H+ + NADH + 5-Methylmaleylacetate → NAD + 2-Methyl-3-oxoadipate  (cytosol)
   Genes: JBBMFH010000007_1_132 or JBBMFH010000012_1_32 or JBBMFH010000012_1_91 or JBBMFH010000016_1_84 or JBBMFH010000017_1_39 or JBBMFH010000024_1_24 or JBBMFH010000029_1_24 or JBBMFH010000029_1_8 or JBBMFH010000035_1_39 or JBBMFH010000042_1_10

Genes: JBBMFH010000007_1_132, JBBMFH010000012_1_32, JBBMFH010000012_1_91, JBBMFH010000016_1_84, JBBMFH010000017_1_39, JBBMFH010000024_1_24, JBBMFH010000029_1_24, JBBMFH010000029_1_8, JBBMFH010000035_1_39, JBBMFH010000042_1_10, JBBMFH010000018_1_36

Subsystem: 4,5-dichlorocatechol degradation